# Cardiolipin Biosynthesis CL(i-13:0/i-16:0/18:0/19:0) (PW602621)

Organism: Bos taurus
Category: Metabolic
Propagated by homology from PW459289

## Description
Cardiolipin (CL) is an important component of the inner mitochondrial membrane where it constitutes about 20% of the total lipid composition. It is essential for the optimal function of numerous enzymes that are involved in mitochondrial energy metabolism (Wikipedia). Cardiolipin biosynthesis occurs mainly in the mitochondria, but there also exists an alternative synthesis route for CDP-diacylglycerol that takes place in the endoplasmic reticulum. This second route may supplement this pathway. All membrane-localized enzymes are coloured dark green in the image. First, dihydroxyacetone phosphate (or glycerone phosphate) from glycolysis is used by the cytosolic enzyme glycerol-3-phosphate dehydrogenase [NAD(+)] to synthesize sn-glycerol 3-phosphate. Second, the mitochondrial outer membrane enzyme glycerol-3-phosphate acyltransferase esterifies an acyl-group to the sn-1 position of sn-glycerol 3-phosphate to form 1-acyl-sn-glycerol 3-phosphate (lysophosphatidic acid or LPA). Third, the enzyme 1-acyl-sn-glycerol-3-phosphate acyltransferase converts LPA into phosphatidic acid (PA or 1,2-diacyl-sn-glycerol 3-phosphate) by esterifying an acyl-group to the sn-2 position of the glycerol backbone. PA is then transferred to the inner mitochondrial membrane to continue cardiolipin synthesis. Fourth, magnesium-dependent phosphatidate cytidylyltransferase catalyzes the conversion of PA into CDP-diacylglycerol. Fifth, CDP-diacylglycerol--glycerol-3-phosphate 3-phosphatidyltransferase synthesizes phosphatidylglycerophosphate (PGP). Sixth, phosphatidylglycerophosphatase and protein-tyrosine phosphatase dephosphorylates PGP to form phosphatidylglycerol (PG). Last, cardiolipin synthase catalyzes the synthesis of cardiolipin by transferring a phosphatidyl group from a second CDP-diacylglycerol to PG. It requires a divalent metal cation cofactor.

## Reactions among these elements
1. Dihydroxyacetone phosphate + NADH => Glycerol 3-phosphate + NAD; catalysed by Glycerol-3-phosphate dehydrogenase [NAD(+)], cytoplasmic (GPD1)
2. Isotridecanoyl-CoA + Glycerol 3-phosphate => Coenzyme A + LysoPA(i-13:0/0:0); catalysed by Glycerol-3-phosphate acyltransferase
3. LysoPA(i-13:0/0:0) + Isohexadecanoyl-CoA => PA(i-13:0/i-16:0) + Coenzyme A; catalysed by 1-Acyl-sn-glycerol-3-phosphate acyltransferase epsilon
4. Cytidine triphosphate + PA(i-13:0/i-16:0) => Pyrophosphate + CDP-DG(i-13:0/i-16:0); catalysed by Phosphatidate cytidylyltransferase 2
5. CDP-DG(i-13:0/i-16:0) + Glycerol 3-phosphate => PGP(i-13:0/i-16:0) + Cytidine monophosphate; catalysed by CDP-diacylglycerol--glycerol-3-phosphate 3-phosphatidyltransferase, mitochondrial

## Proteins
Glycerol-3-phosphate dehydrogenase [NAD(+)], cytoplasmic (GPD1, Q5EA88); Glycerol-3-phosphate dehydrogenase [NAD(+)], cytoplasmic (GPD1, Q2HJE6); Phosphatidate cytidylyltransferase 2 (CDS2, A0JNC1); CDP-diacylglycerol--glycerol-3-phosphate 3-phosphatidyltransferase, mitochondrial (PGS1, Q2KJ28); Glycerol-3-phosphate acyltransferase; 1-Acyl-sn-glycerol-3-phosphate acyltransferase epsilon; Phosphatidylglycerophosphatase and protein-tyrosine phosphatase 1; Cardiolipin synthase

## Genes in the diagram
GPAM, AGPAT4, PTPMT1, CRLS1

## Metabolites
CDP-DG(i-13:0/i-16:0); Coenzyme A; Cytidine monophosphate; Cytidine triphosphate; Dihydroxyacetone phosphate; Glycerol 3-phosphate; Hydrogen Ion; Isohexadecanoyl-CoA; Isotridecanoyl-CoA; LysoPA(i-13:0/0:0); NAD; NADH; PA(i-13:0/i-16:0); PG(16:0/16:0); PGP(i-13:0/i-16:0); Phosphate; Pyrophosphate; Water